Prokaryote_Universal (emmamglass/reconstructor): 1,4-dichlorobenzene degradation
Organism: an organism or community that the file does not name
6 reactions.
The model file names no subsystems; reactions are grouped by the subsystem or pathway that their identifiers have in BiGG, VMH, KEGG or MetaCyc, so a group may be only a fragment of its pathway.

- 3-Oxoadipate + NAD(P)+ ⇌ H+ + Maleylacetate + NADH-P-OR-NOP in the cytosol. Maleylacetate Reductase (EC 1.3.1.32), no gene assigned.
- 5-chloro-3-oxoadipate ⇌ H+ + Cl- + Maleylacetate in the cytosol. rxn44247_c, no gene assigned.
- 2-chloro-2-(4-chloro-5-oxo-2H-furan-2-yl)acetate ⇌ H+ + Cl- + trans-2-Chlorodienelactone in the cytosol. rxn45915_c, no gene assigned.
- H2O + trans-2-Chlorodienelactone ⇌ H+ + 2-Chloromaleylacetate in the cytosol. DIENELACHYDRO-RXN, no gene assigned.
- NAD(P)+ + 5-chloro-3-oxoadipate ⇌ H+ + 2-Chloromaleylacetate + NADH-P-OR-NOP in the cytosol. rxn42998_c, no gene assigned.
- 2-chloro-2-(4-chloro-5-oxo-2H-furan-2-yl)acetate ⇌ H+ + 2,5-Dichloro-cis,cis-muconate in the cytosol. rxn47607_c, no gene assigned.